Model Exported from COBRA Toolbox (hongzhonglu/yeast_GEM_multi_omics_analysis): Sulfur metabolism
Organism: Saccharomyces cerevisiae S288C
12 reactions and 11 genes.

1. thiosulfate:cyanide sulfurtranserase (r_4326)
   hydrogen cyanide + thiosulfate ⇌ 2 H+ + sulphite + thiocyanate  (cytoplasm)
   Genes: TUM1 [YOR251C] or RDL1 [YOR285W] or RDL2 [YOR286W]
   Note: added after new annotation (PR #142) | MetaNetX ID curated (PR #220) | model.S(606,3687) curated (PR #222)

2. hypotaurine:NAD+ oxidoreductase (r_4354)
   H2O + NAD + hypotaurine → H+ + NADH + taurine  (cytoplasm)

3. FMNH2-dependent alkanesulfonate monooxygenase (r_4432)
   FMNH2 + oxygen + 2-hydroxyethane-1-sulfonate → FMN + glycolaldehyde + 2 H+ + H2O + sulphite  (cytoplasm)

4. sulfite reductase (NADPH2) (r_1027)
   4 H+ + 3 NADPH + sulphite → 3 H2O + hydrogen sulfide + 3 NADP(+)  (cytoplasm)
   Genes: MET10 [YFR030W] and MET5 [YJR137C]
   Note: model.S(601,786) curated (PR #222)

5. Hydrogen sulfide oxidation (r_4481)
   hydrogen sulfide + 2 oxygen → H+ + sulphate  (cytoplasm)
   Note: added after the Biolog update (PR #149); general sulfur metabolism_S Source

6. sulfate adenylyltransferase (ADP) (r_1026)
   ADP + H+ + sulphate → 5'-adenylyl sulfate + phosphate  (cytoplasm)
   Genes: APA1 [YCL050C]

7. adenylyl-sulfate kinase (r_0154)
   5'-adenylyl sulfate + ATP → 3'-phospho-5'-adenylyl sulfate + ADP + H+  (cytoplasm)
   Genes: MET14 [YKL001C]

8. phosphoadenylyl-sulfate reductase (thioredoxin) (r_0883)
   3'-phospho-5'-adenylyl sulfate + TRX1 → adenosine 3',5'-bismonophosphate + H+ + sulphite + TRX1 disulphide  (cytoplasm)
   Genes: (TRX2 [YGR209C] and MET16 [YPR167C]) or (TRX1 [YLR043C] and MET16 [YPR167C])
   Note: model.S(601,680) curated (PR #222)

9. 3',5'-bisphosphate nucleotidase (r_0032)
   adenosine 3',5'-bismonophosphate + H2O → AMP + phosphate  (cytoplasm)
   Genes: MET22 [YOL064C]

10. 3-mercaptopyruvate sulfurtransferase (r_4703)
   TRX1 + 3-mercaptopyruvate ⇌ hydrogen sulfide + pyruvate + TRX1 disulphide  (cytoplasm)
   Genes: TUM1 [YOR251C]
   Note: Sulfur volatiles curation (PR #296)

11. trithionate thiosulfohydrolase (r_4707)
   H2O + trithionate ⇌ sulphate + thiosulfate  (cytoplasm)
   Note: Sulfur volatiles curation (PR #296)

12. L-cysteine:2-oxoglutarate aminotransferase (r_4702)
   2-oxoglutarate + L-cysteine ⇌ L-glutamate + 3-mercaptopyruvate  (cytoplasm)
   Note: Sulfur volatiles curation (PR #296)

Genes: MET22, MET14, TRX2, MET16, TRX1, APA1, MET10, MET5, TUM1, RDL1, RDL2